AGORA2 Streptococcus pneumoniae GA13455: Nucleotide interconversion
Organism: Streptococcus pneumoniae GA13455
53 reactions and 24 genes.

1. Adenylate Kinase (ADK1), EC 2.7.4.3
   AMP + ATP <-> 2 ADP  (cytosol)
   Genes: 760771.3.237_17.peg

2. adenylate kinase (Inorganic triphosphate) (ADK2), EC 2.7.4.3
   AMP + triphosphate(5-) <-> ADP + Diphosphate  (cytosol)
   Genes: SPAR30_RS04335

3. Adentylate Kinase (GTP) (ADK3), EC 2.7.4.10, 2.7.4.4
   AMP + GTP <-> ADP + GDP  (cytosol)
   Genes: 760771.3.237_17.peg

4. Adenylate Cyclase (ADNCYC), EC 4.6.1.1
   ATP -> 3,5-cyclic AMP(1-) + Diphosphate  (cytosol)
   Genes: SPAR30_RS08130 or SPAR30_RS08130

5. ADPribose Diphosphatase (ADPRDP), EC 3.6.1.13
   ADPribose + H2O -> AMP + 2 H+ + alpha-D-Ribose 5-phosphate  (cytosol)
   Genes: SPAR30_RS07760

6. 3, 5-Bisphosphate Nucleotidase (BPNT), EC 3.1.3.7, 3.1.3.97
   H2O + adenosine 3,5-bismonophosphate(4-) -> AMP + phosphate  (cytosol)

7. ATPcytidine 5-Phosphotransferase (CYTDK1), EC 2.7.1.213, 2.7.1.48
   ATP + Cytidine -> ADP + CMP + H+  (cytosol)
   Genes: SPAR30_RS08730

8. cytidine kinase (GTP) (CYTDK2), EC 2.7.1.213, 2.7.1.48
   Cytidine + GTP -> CMP + GDP + H+  (cytosol)
   Genes: SPAR30_RS08730

9. Cytidylate Kinase (CMP) (CYTK1), EC 2.7.4.14, 2.7.4.25
   ATP + CMP <-> ADP + CDP  (cytosol)
   Genes: SPAR30_RS10360

10. adenylate kinase (CTP) (ADK5)
   AMP + CTP <-> ADP + CDP  (cytosol)
   Genes: 760771.3.237_17.peg

11. Nucleoside-Diphosphate Kinase (ATP:CDP) (NDPK3), EC 2.7.4.6
   ATP + CDP <-> ADP + CTP  (cytosol)
   Genes: SPAR30_RS12220

12. ribonucleoside-triphosphate reductase (CTP) (RNTR3), EC 1.17.4.2
   CTP + Reduced thioredoxin -> dCTP + H2O + Oxidized thioredoxin  (cytosol)
   Genes: SPAR30_RS04200

13. adenylate kinase (dCTP) (ADK8)
   AMP + dCTP <-> ADP + dCDP  (cytosol)
   Genes: 760771.3.237_17.peg

14. Cytidylate Kinase (dCMP) (CYTK2), EC 2.7.4.13, 2.7.4.14, 2.7.4.25
   ATP + dCMP <-> ADP + dCDP  (cytosol)
   Genes: SPAR30_RS10360

15. Nucleoside-Diphosphate Kinase (ATP:dCDP) (NDPK7), EC 2.7.4.6
   ATP + dCDP <-> ADP + dCTP  (cytosol)
   Genes: SPAR30_RS12220

16. Ribonucleoside-Diphosphate Reductase (CDP) (RNDR3), EC 1.17.4.1
   CDP + Reduced thioredoxin -> dCDP + H2O + Oxidized thioredoxin  (cytosol)
   Genes: SPAR30_RS03995 and SPAR30_RS08605 and SPAR30_RS08610

17. Deoxyguanylate Kinase (dGMP:ATP) (DGK1), EC 2.7.4.12, 2.7.4.13, 2.7.4.8
   ATP + dGMP <-> ADP + dGDP  (cytosol)
   Genes: SPAR30_RS11025

18. adenylate kinase (dGTP) (ADK9)
   AMP + dGTP <-> ADP + dGDP  (cytosol)
   Genes: 760771.3.237_17.peg

19. Nucleoside-Diphosphate Kinase (ATP:dGDP) (NDPK5), EC 2.7.4.6
   ATP + dGDP <-> ADP + dGTP  (cytosol)
   Genes: SPAR30_RS12220

20. Deoxyuridine Kinase (ATP:Deoxyuridine) (DURIK1), EC 2.7.1.145, 2.7.1.21
   ATP + Deoxyuridine -> ADP + dUMP + H+  (cytosol)
   Genes: SPAR30_RS08470

21. Thymidylate Synthase (TMDS), EC 2.1.1.45
   dUMP + 5,10-Methylenetetrahydrofolate -> 7,8-Dihydrofolate + dTMP  (cytosol)
   Genes: 760771.3.659_20.peg

22. DTMP Kinase (DTMPK), EC 2.7.4.12, 2.7.4.13, 2.7.4.9
   ATP + dTMP -> ADP + dTDP  (cytosol)
   Genes: SPAR30_RS07515

23. adenylate kinase (dTTP) (ADK10)
   AMP + dTTP <-> ADP + dTDP  (cytosol)
   Genes: 760771.3.237_17.peg

24. Nucleoside-Diphosphate Kinase (ATP:dTDP) (NDPK4), EC 2.7.4.6
   ATP + dTDP <-> ADP + dTTP  (cytosol)
   Genes: SPAR30_RS12220

25. Deoxyuridine Phosphorylase (DURIPP), EC 2.4.2.1, 2.4.2.2, 2.4.2.3, 2.4.2.4
   Deoxyuridine + phosphate <-> 2-Deoxy-D-ribose 1-phosphate + uracil  (cytosol)
   Genes: (SPAR30_RS07005 or SPAR30_RS07025) or SPAR30_RS07055

26. Nucleoside-Diphosphate Kinase (ATP:GDP) (NDPK1), EC 2.7.4.6
   ATP + GDP <-> ADP + GTP  (cytosol)
   Genes: SPAR30_RS12220

27. Nucleoside-Diphosphate Kinase (ATP:UDP) (NDPK2), EC 2.7.4.6
   ATP + UDP <-> ADP + UTP  (cytosol)
   Genes: 760771.3.1878_16.peg

28. CTP Synthase (NH3) (CTPS1), EC 6.3.4.2
   ATP + Ammonium + UTP -> ADP + CTP + 2 H+ + phosphate  (cytosol)
   Genes: SPAR30_RS05555

29. UTPcytidine 5-phosphotransferase (CYTDK4), EC 2.7.1.48
   Cytidine + UTP -> CMP + H+ + UDP  (cytosol)
   Genes: SPAR30_RS08730

30. ribonucleoside-triphosphate reductase (UTP) (RNTR4), EC 1.17.4.2
   Reduced thioredoxin + UTP -> dUTP + H2O + Oxidized thioredoxin  (cytosol)
   Genes: SPAR30_RS04200

31. adenylate kinase (dUTP) (ADK11)
   AMP + dUTP <-> ADP + dUDP  (cytosol)
   Genes: 760771.3.237_17.peg

32. Nucleoside-Diphosphate Kinase (ATP:dUDP) (NDPK6), EC 2.7.4.6
   ATP + dUDP <-> ADP + dUTP  (cytosol)
   Genes: SPAR30_RS12220

33. Uridine triphosphate:AMP phosphotransferase (UTPATPT), EC 2.7.4.10
   AMP + UTP <-> ADP + UDP  (cytosol)
   Genes: 760771.3.237_17.peg

34. Purine-Nucleoside Phosphorylase (Adenosine) (PUNP1), EC 2.4.2.1
   Adenosine + phosphate <-> Adenine + alpha-D-Ribose 1-phosphate  (cytosol)
   Genes: SPAR30_RS07005 or SPAR30_RS07025

35. Purine-Nucleoside Phosphorylase (Xanthosine) (PUNP7), EC 2.4.2.-, 2.4.2.1
   phosphate + xanthosine <-> alpha-D-Ribose 1-phosphate + Xanthine  (cytosol)
   Genes: SPAR30_RS07005 or SPAR30_RS07025

36. Ribonucleoside-Diphosphate Reductase (ADP) (RNDR1), EC 1.17.4.1
   ADP + Reduced thioredoxin -> dADP + H2O + Oxidized thioredoxin  (cytosol)
   Genes: SPAR30_RS08605 and SPAR30_RS08610 and SPAR30_RS03995

37. adenylate kinase (dATP) (ADK7)
   AMP + dATP <-> ADP + dADP  (cytosol)
   Genes: 760771.3.237_17.peg

38. guanylate kinase (GMPdATP) (GK2), EC 2.7.4.8
   dATP + GMP <-> dADP + GDP  (cytosol)
   Genes: SPAR30_RS11025

39. Nucleoside-Diphosphate Kinase (ATP:dADP) (NDPK8), EC 2.7.4.6
   ATP + dADP <-> ADP + dATP  (cytosol)
   Genes: SPAR30_RS12220

40. ATP:AMP Phosphotransferase Ec:2.7.4.11 (r0345)
   ATP + dAMP(2-) <-> ADP + dADP  (cytosol)
   Genes: SPAR30_RS04335

41. Ribonucleoside-Diphosphate Reductase (GDP) (RNDR2), EC 1.17.4.1
   GDP + Reduced thioredoxin -> dGDP + H2O + Oxidized thioredoxin  (cytosol)
   Genes: SPAR30_RS08605 and SPAR30_RS08610 and SPAR30_RS03995

42. Ribonucleoside-Diphosphate Reductase (UDP) (RNDR4), EC 1.17.4.1
   Reduced thioredoxin + UDP -> dUDP + H2O + Oxidized thioredoxin  (cytosol)
   Genes: SPAR30_RS08605 and SPAR30_RS08610 and SPAR30_RS03995

43. ribonucleoside-triphosphate reductase (ATP) (RNTR1), EC 1.17.4.2
   ATP + Reduced thioredoxin -> dATP + H2O + Oxidized thioredoxin  (cytosol)
   Genes: SPAR30_RS04200

44. ribonucleoside-triphosphate reductase (GTP) (RNTR2), EC 1.17.4.2
   GTP + Reduced thioredoxin -> dGTP + H2O + Oxidized thioredoxin  (cytosol)
   Genes: SPAR30_RS04200

45. Thymidine Kinase (ATP:Thymidine) (TMDK1), EC 2.7.1.145, 2.7.1.21
   ATP + Thymidine -> ADP + dTMP + H+  (cytosol)
   Genes: SPAR30_RS08470

46. UMP Kinase (UMPK), EC 2.7.4.14, 2.7.4.22, 2.7.4.4
   ATP + UMP <-> ADP + UDP  (cytosol)

47. Adenylosuccinate Synthase (ADSS), EC 6.3.4.4
   L-aspartate + GTP + IMP -> N6-(1,2-Dicarboxyethyl)-AMP + GDP + 2 H+ + phosphate  (cytosol)
   Genes: 760771.3.5.peg

48. ITPcytidine 5-phosphotransferase (CYTDK3), EC 2.7.4.14
   Cytidine + ITP(3-) -> CMP + H+ + IDP(3-)  (cytosol)
   Genes: SPAR30_RS10360

49. Nucleoside-Diphosphate Kinase (ATP:IDP) (NDPK9), EC 2.7.4.6
   ATP + IDP(3-) <-> ADP + ITP(3-)  (cytosol)
   Genes: SPAR30_RS12220

50. Guanylate Kinase (GMP:ATP) (GK1), EC 2.7.4.8
   ATP + GMP <-> ADP + GDP  (cytosol)
   Genes: SPAR30_RS11025

51. GMP Reductase (GMPR), EC 1.7.1.7
   GMP + 2 H+ + NADPH -> IMP + NADP+ + Ammonium  (cytosol)
   Genes: 760771.3.1199.peg

52. IMP Dehydrogenase (IMPD), EC 1.1.1.205
   H2O + IMP + NAD+ -> H+ + NADH + Xanthosine 5-phosphate  (cytosol)
   Genes: 760771.3.1348_19.peg

53. GMP Synthase (GMPS2), EC 6.3.5.2
   ATP + L-glutamine + H2O + Xanthosine 5-phosphate -> AMP + L-glutamate + GMP + 2 H+ + Diphosphate  (cytosol)
   Genes: 760771.3.2163_17.peg